Synthesis and degradation of ketone bodies in Yarrowia lipolytica CLIB122
Subsystem of BOFsensitivity_Yl (jdtibochab/sensitivityAnalysis), a genome-scale metabolic model of Yarrowia lipolytica CLIB122. It holds 4 reactions and 3 genes.

1. hydroxymethylglutaryl CoA synthase, EC 2.3.3.10
   H2O + Acetyl-CoA + Acetoacetyl-CoA => H+ + Coenzyme A + Hydroxymethylglutaryl CoA  (cytosol)
   Genes: YALI0F30481g

2. hydroxymethylglutaryl CoA synthase, EC 2.3.3.10
   H2O + Acetyl-CoA + Acetoacetyl-CoA => H+ + Coenzyme A + Hydroxymethylglutaryl CoA  (mitochondrion)
   Genes: YALI0F30481g

3. hydroxymethylglutaryl-CoA lyase
   Hydroxymethylglutaryl CoA => Acetyl-CoA + Acetoacetate  (mitochondrion)
   Genes: YALI0B22550g

4. succinyl-CoA:acetoacetate CoA-transferase
   Succinyl-CoA + Acetoacetate <=> Acetoacetyl-CoA + Succinate  (mitochondrion)
   Genes: YALI0F26587g

Genes: YALI0F30481g, YALI0F26587g, YALI0B22550g